GSMM_BcATCC14579_C6 (alexjouvett/GSMM_BcATCC14579_C6): Aromatic Compounds Degradation, Toluene Pathway
Organism: an organism or community that the file does not name
11 reactions and 1 gene.
The model file names no subsystems; reactions are grouped by the subsystem or pathway that their identifiers have in BiGG, VMH, KEGG or MetaCyc, so a group may be only a fragment of its pathway.

1. Catechol 2 3 dioxygenase (CAT23DOX), EC 1.13.11.2
   O2 + Catechol → 2-Hydroxymuconate semialdehyde  (cytosol)

2. 2 hydroxymuconic semi aldehyde (HMSH), EC 3.7.1.9
   H2O + 2-Hydroxymuconate semialdehyde → Formate + 2 H+ + 2-Oxopent-4-enoate  (cytosol)
   Genes: G_WP_000498278_1

3. Toluene monooxygenase  pWW0 (PXMO), EC 1.14.13.-
   H+ + NADH + O2 + P-methyltoluene → H2O + NAD+ + 4-methylbenzyl alcohol  (cytosol)

4. Benzyl alcohol dehydrogenase (4MBZALDH), EC 1.1.1.90
   NAD+ + 4-methylbenzyl alcohol → H+ + NADH + P-methylbenzaldehyde  (cytosol)

5. Benzaldehyde dehydrogenase (4MBZDH), EC 1.2.1.28, 1.2.1.3, 1.2.1.7
   H2O + NAD+ + P-methylbenzaldehyde → 2 H+ + NADH + P-toluate  (cytosol)

6. Benzoate 1 2 dioxygenase (PTOLDOX), EC 1.14.12.-
   H+ + NADH + O2 + P-toluate → NAD+ + Cis-1,2-Dihydroxy-4-methylcyclohexa-3,5-diene-1-carboxylate  (cytosol)

7. 1 2 dihydrodihydroxybenzoate dehydrogenase (DH4MCHCDH), EC 1.3.1.67
   NAD+ + Cis-1,2-Dihydroxy-4-methylcyclohexa-3,5-diene-1-carboxylate → CO2 + NADH + 4-Methylcatechol  (cytosol)

8. Catechol 2 3 dioxygenase (4MCAT23DOX), EC 1.13.11.2
   O2 + 4-Methylcatechol → H+ + 2-Hydroxy-5-methyl-cis,cis-muconic semialdehyde  (cytosol)

9. 2 hydroxymuconic semi aldehyde  p xylene (HMSH2), EC 3.7.1.9
   H2O + 2-Hydroxy-5-methyl-cis,cis-muconic semialdehyde → Formate + H+ + 2-Hydroxy-cis-hex-2,4-dienoate  (cytosol)
   Genes: G_WP_000498278_1

10. 2 oxopent 4 enoate hydratase p xylene (OP4ENH2), EC 4.2.1.132
   H2O + 2-Hydroxy-cis-hex-2,4-dienoate → 4-Hydroxy-2-oxohexanoic acid  (cytosol)

11. 4-hydroxy-2-oxopentanoate aldolase(p-xylene) (HOPNTAL2), EC 4.1.3.43
   4-Hydroxy-2-oxohexanoic acid → Propanal + Pyruvate  (cytosol)